Porphyrin and chlorophyll metabolism in Variovorax paradoxus (strain EPS)
Subsystem of Path2Models BMID000000141988, a genome-scale metabolic model of Variovorax paradoxus (strain EPS). It holds 42 reactions and 57 genes.
The model assigns no subsystems; reactions are grouped by the KEGG pathway of their KEGG reaction, so a group may be only a fragment of its pathway. Arrows are two-way because the pipeline did not curate directions.

reaction | equation | compartment | EC | gene rule | PMID
MNXR55622_i: protoheme IX farnesyltransferase | H2O + heme b + Farnesyl diphosphate <=> diphosphate(3-) + ferroheme o | intracellular | 2.5.1.- | Varpa_5044 or MetaCyc_GHGJ_5101_MONOMER | -
MNXR2936_i: R07412 | ferroheme o <=> heme a | intracellular | - | Varpa_5045 | -
MNXR48752_i: L-glutamate:tRNA(Glu) ligase (AMP-forming) | ATP + L-glutamate + tRNA(Glu) <=> diphosphate(3-) + AMP + L-glutamyl-tRNA(Glu) | intracellular | 6.1.1.17, 6.1.1.24 | Varpa_4351 or MetaCyc_GHGJ_4393_MONOMER or MetaCyc_GHGJ_3585_MONOMER | -
MNXR48203_i: L-glutamate-semialdehyde: NADP+ oxidoreductase(L-glutamyl-tRNA(Glu)-forming) | H(+) + NADPH + L-glutamyl-tRNA(Glu) <=> (S)-4-amino-5-oxopentanoic acid zwitterion + NADP(+) + tRNA(Glu) | intracellular | 1.2.1.70 | Varpa_4817 or MetaCyc_GHGJ_4868_MONOMER | -
MNXR2422_i: (S)-4-Amino-5-oxopentanoate 4,5-aminomutase | 5-aminolevulinate <=> (S)-4-amino-5-oxopentanoic acid zwitterion | intracellular | 5.4.3.8 | Varpa_2610 or Varpa_5230 or MetaCyc_GHGJ_5287_MONOMER | -
MNXR51738_i: magnesium-protoporphyrin-IX 13-monomethyl ester,NADPH:oxygen oxidoreductase (hydroxylating) | H2O + NADP(+) + 131-hydroxy-magnesium-protoporphyrin IX 13-monomethyl ester <=> H(+) + dioxygen + NADPH + magnesium-protoporphyrin IX 13-monomethyl ester | intracellular | 1.14.13.81 | - | -
MNXR51131_i: S-adenosyl-L-methionine:magnesium-protoporphyrin-IX O-methyltransferase | S-adenosyl-L-homocysteine + magnesium-protoporphyrin IX 13-monomethyl ester <=> S-adenosyl-L-methionine + Mg-protoporphyrin | intracellular | 2.1.1.11 | - | -
MNXR1273_i: coproporphyrinogen-III:S-adenosyl-L-methionine oxidoreductase(decarboxylating) | 2 CO(2) + 2 5'-deoxyadenosine + protoporphyrinogen(2-) + 2 L-methionine zwitterion <=> 2 S-adenosyl-L-methionine + coproporphyrinogen III(4-) | intracellular | 1.3.99.22 | Varpa_4955 or Varpa_2709 or MetaCyc_GHGJ_5008_MONOMER | -
MNXR32574_i: S-adenosyl-L-methionine:uroporphyrin-III C-methyltransferase | H(+) + 2 S-adenosyl-L-homocysteine + dihydrosirohydrochlorin <=> 2 S-adenosyl-L-methionine + uroporphyrinogen III(8-) | intracellular | 2.1.1.107 | Varpa_1515 or Varpa_4048 | -
MNXR4113_i: S-adenosyl-L-methionine:precorrin-4 C11 methyltransferase | H(+) + precorrin-5(8-) + S-adenosyl-L-homocysteine <=> precorrin-4(8-) + S-adenosyl-L-methionine | intracellular | 2.1.1.133 | - | -
MNXR5288_i: Uroporphyrinogen-III carboxy-lyase | 4 H(+) + uroporphyrinogen III(8-) <=> 4 CO(2) + coproporphyrinogen III(4-) | intracellular | 4.1.1.37 | Varpa_0746 or MetaCyc_GHGJ_757_MONOMER | -
MNXR1272_i: Coproporphyrinogen:oxygen oxidoreductase(decarboxylating) | 2 H(+) + dioxygen + coproporphyrinogen III(4-) <=> 2 CO(2) + 2 H2O + protoporphyrinogen(2-) | intracellular | 1.3.3.3 | Varpa_2709 or Varpa_4955 or MetaCyc_GHGJ_2734_MONOMER | -
MNXR5289_i: Uroporphyrinogen I carboxy-lyase | 4 H(+) + uroporphyrinogen I <=> 4 CO(2) + coproporphyrinogen I | intracellular | 4.1.1.37 | Varpa_0746 or MetaCyc_GHGJ_757_MONOMER | -
MNXR56673_i: protoporphyrinogen-IX:oxygen oxidoreductase | 3 hydrogen peroxide + Protoporphyrin <=> protoporphyrinogen(2-) + 3 dioxygen | intracellular | 1.3.3.4 | - | -
MNXR37660_i: magnesium-protoporphyrin-IX 13-monomethyl ester,NADPH:oxygen oxidoreductase (hydroxylating) | 2 H2O + NADP(+) + 131-oxo-magnesium-protoporphyrin IX 13-monomethyl ester <=> H(+) + dioxygen + NADPH + 131-hydroxy-magnesium-protoporphyrin IX 13-monomethyl ester | intracellular | 1.14.13.81 | - | -
MNXR37661_i: magnesium-protoporphyrin-IX 13-monomethyl ester,NADPH:oxygen oxidoreductase (hydroxylating) | 2 H2O + NADP(+) + divinyl protochlorophyllide a <=> H(+) + dioxygen + NADPH + 131-oxo-magnesium-protoporphyrin IX 13-monomethyl ester | intracellular | 1.14.13.81 | - | -
MNXR5287_i: Hydroxymethylbilane hydro-lyase(cyclizing) | H2O + uroporphyrinogen III(8-) <=> preuroporphyrinogen(8-) | intracellular | 4.2.1.75 | Varpa_1514 | -
MNXR2980_i: porphobilinogen:(4-[2-carboxyethyl]-3-[carboxymethyl]pyrrol-2-yl)methyltransferase (hydrolysing) | H2O + 4 porphobilinogen(1-) <=> 4 NH4(+) + preuroporphyrinogen(8-) | intracellular | 2.5.1.61, 4.2.1.24, 4.3.1.8 | Varpa_1513 | -
MNXR55730_i: Magnesium-protoporphyrin IX chelatase | H2O + ATP + Mg(2+) + Protoporphyrin <=> 3 H(+) + ADP + phosphate + Mg-protoporphyrin | intracellular | 6.6.1.1 | Varpa_3846 or MetaCyc_GHGJ_226_MONOMER or MetaCyc_GHGJ_3883_MONOMER | -
MNXR38018_i: Chlorophyllide-a:NADP+ 7,8-oxidoreductase | H(+) + NADPH + monovinyl protochlorophyllide a <=> NADP(+) + chlorophyllide a | intracellular | 1.3.1.33 | - | -
MNXR60060_i: ATP-dependent ferredoxin:protochlorophyllide-a 7,8-oxidoreductase | reduced ferredoxin + 2 ATP + chlorophyllide a <=> oxidized ferredoxin + 2 ADP + 2 phosphate + monovinyl protochlorophyllide a | intracellular | 1.3.7.7 | - | -
MNXR38021_i: chlorophyllide-a:NADP+ oxidoreductase | H(+) + NADPH + divinyl protochlorophyllide a <=> NADP(+) + monovinyl protochlorophyllide a | intracellular | 1.3.1.33, 1.3.1.75 | - | -
MNXR356_i: R05222 | H(+) + GTP + adenosylcobinamide phosphate(1-) <=> diphosphate(3-) + adenosylcobinamide-GDP | intracellular | 2.7.7.62 | Varpa_3377 or MetaCyc_GHGJ_3407_MONOMER | -
MNXR496_i: R05223 | H(+) + GMP(3-) + adenosylcobalamin <=> adenosylcobinamide-GDP + alpha-ribazole | intracellular | 2.7.8.26 | Varpa_3355 or MetaCyc_GHGJ_3385_MONOMER | -
MNXR4671_i: R04594 | alpha-ribazole + phosphate <=> alpha-ribazole 5'-phosphate(2-) + H2O | intracellular | 3.1.3.73 | Varpa_3354 | -
MNXR3837_i: Nicotinate-nucleotide:dimethylbenzimidazole phospho-D-ribosyltransferase | H(+) + alpha-ribazole 5'-phosphate(2-) + nicotinate <=> 5,6-dimethylbenzimidazole + nicotinate beta-D-ribonucleotide | intracellular | 2.4.2.21 | Varpa_3356 or MetaCyc_GHGJ_3386_MONOMER | -
MNXR55401_i: protoheme ferro-lyase (protoporphyrin-forming) | 2 H(+) + heme b <=> Fe(2+) + Protoporphyrin | intracellular | 4.99.1.1 | Varpa_3435 or MetaCyc_GHGJ_3470_MONOMER | -
MNXR4380_i: 5-aminolevulinate hydro-lyase (adding 5-aminolevulinate and cyclizing; porphobilinogen-forming) | H(+) + 2 H2O + porphobilinogen(1-) <=> 2 5-aminolevulinate | intracellular | 4.2.1.24 | Varpa_5605 or MetaCyc_GHGJ_5669_MONOMER | -
MNXR59917_i: sirohydrochlorin cobalt-lyase | H(+) + cobalt-sirohydrochlorin <=> Co(2+) + sirohydrochlorin | intracellular | 4.99.1.3 | Varpa_2826 | -
MNXR55153_i: hydrogenobyrinic-acid-a,c-diamide:cobalt cobalt-ligase (ADP-forming) | H2O + ATP + Co(2+) + hydrogenobyrinate a,c-diamide <=> 3 H(+) + ADP + phosphate + cob(II)yrinic acid a,c diamide(4-) | intracellular | 6.6.1.2 | Varpa_3369 or Varpa_3847 or Varpa_4405 or Varpa_4406 or MetaCyc_GHGJ_3399_MONOMER or MetaCyc_GHGJ_3884_MONOMER or MetaCyc_GHGJ_4455_MONOMER or MetaCyc_GHGJ_4456_MONOMER | -
MNXR36227_i: cobyrinate:L-glutamine amido-ligase (ADP-forming) | 2 H(+) + 2 ADP + 2 L-glutamate + 2 phosphate + cob(II)yrinic acid a,c diamide(4-) <=> cob(II)yrinate(6-) + 2 H2O + 2 ATP + 2 L-glutamine zwitterion | intracellular | 6.3.5.11 | Varpa_3378 | -
MNXR36169_i: R05224 | 2 H2O + 2 ATP + 2 L-glutamine zwitterion + hydrogenobyrinate <=> 2 H(+) + 2 ADP + 2 L-glutamate + 2 phosphate + hydrogenobyrinate a,c-diamide | intracellular | 6.3.5.9 | Varpa_3378 or MetaCyc_GHGJ_53_MONOMER or MetaCyc_GHGJ_3408_MONOMER or MetaCyc_GHGJ_5118_MONOMER | -
MNXR36170_i: R05225 | 4 H(+) + 4 ADP + adenosylcobyrate + 4 L-glutamate + 4 phosphate <=> adenosylcob(III)yrinate a,c-diamide + 4 H2O + 4 ATP + 4 L-glutamine zwitterion | intracellular | 6.3.5.10 | Varpa_3357 or MetaCyc_GHGJ_3387_MONOMER | -
MNXR55175_i: ATP:cob(I)yrinic acid-a,c-diamide Cobeta-adenosyltransferase | H(+) + ATP + Cob(I)yrinate a,c diamide <=> adenosylcob(III)yrinate a,c-diamide + triphosphate(4-) | intracellular | 2.5.1.17 | Varpa_0059 or Varpa_3373 | -
MNXR1053_i: ATP:cobinamide Cobeta-adenosyltransferase | H(+) + cob(I)inamide + ATP <=> triphosphate(4-) + adenosylcobinamide | intracellular | 2.5.1.17 | Varpa_0059 or Varpa_3373 or MetaCyc_GHGJ_59_MONOMER or MetaCyc_GHGJ_3403_MONOMER | -
MNXR495_i: R05221 | H(+) + ADP + adenosylcobinamide phosphate(1-) <=> ATP + adenosylcobinamide | intracellular | 2.7.1.156 | Varpa_3377 | -
MNXR60183_i: R06558 | H(+) + GTP + adenosylcobinamide <=> H(+) + GDP(2-) + adenosylcobinamide phosphate(1-) | intracellular | 2.7.1.156 | Varpa_3377 | -
MNXR469_i: adenosylcobyric acid:(R)-1-aminopropan-2-yl phosphate ligase | H(+) + ADP + adenosylcobinamide phosphate(1-) + phosphate <=> (R)-1-ammoniopropan-2-yl phosphate(1-) + ATP + adenosylcobyrate | intracellular | 6.3.1.10 | Varpa_1634 or Varpa_3368 or MetaCyc_GHGJ_3398_MONOMER | -
MNXR468_i: adenosylcobyric acid:(R)-1-aminopropan-2-ol ligase (ADP-forming) | H(+) + adenosylcobinamide + ADP + phosphate <=> (2R)-2-hydroxypropylammonium + ATP + adenosylcobyrate | intracellular | 6.3.1.10 | Varpa_1634 or Varpa_3368 | -
MNXR494_i: adenosylcobinamide amidohydrolase | H2O + adenosylcobinamide <=> (2R)-2-hydroxypropylammonium + adenosylcobyrate | intracellular | 3.5.1.90 | Varpa_1634 or Varpa_3368 | -
MNXR39725_i: ATP:cob(I)alamin Co-beta-adenosyltransferase | H(+) + ATP + cob(I)alamin <=> triphosphate(4-) + adenosylcobalamin | intracellular | 2.5.1.17 | MetaCyc_GHGJ_59_MONOMER or MetaCyc_GHGJ_3403_MONOMER | -
MNXR32101_i: Precorrin 8X 11,12-methylmutase | H(+) + precorrin-8X(7-) <=> hydrogenobyrinate | intracellular | 5.4.1.2 | - | -